One subsystem of filtered-Reactions.tbl (DriesClose/Validation-PaRMMoSaHN), a genome-scale metabolic model of an organism or community that the file does not name: 11 reactions and 7 genes.

- CTP + 2-C-methyl-D-erythritol4-phosphate ⇌ PPi + 4--cytidine5-diphospho-2-C-methyl-D-erythritol in the cytosol. CTP: 2-C-Methyl-D-erythritol 4-phosphate cytidylyltransferase (EC 2.7.7.60), encoded by KMAKEL_02160. KEGG R05633; MetaNetX MNXR96807.
- ATP + 4--cytidine5-diphospho-2-C-methyl-D-erythritol → H+ + ADP + 2-phospho-4--cytidine5-diphospho-2-C-methyl-D-erythritol in the cytosol. ATP:4-(Cytidine 5'-diphospho)-2-C-methyl-D-erythritol 2-phosphotransferase (EC 2.7.1.148), encoded by KMAKEL_07355. KEGG R05634; MetaNetX MNXR96558.
- 2-phospho-4--cytidine5-diphospho-2-C-methyl-D-erythritol → CMP + 2-C-methyl-D-erythritol2-4-cyclodiphosphate in the cytosol. 2-Phospho-4-(cytidine 5'-diphospho)-2-C-methyl-D-erythritol CMP-lyase (cyclizing) (EC 4.6.1.12), encoded by KMAKEL_02160. KEGG R05637; MetaNetX MNXR101424.
- H+ + NADH + 2-C-methyl-D-erythritol2-4-cyclodiphosphate → H2O + NAD + 1-Hydroxy-2-methyl-2-butenyl 4-diphosphate in the cytosol. 2C-methyl-D-erythritol 2,4 cyclodiphosphate dehydratase (EC 1.17.7.3), encoded by KMAKEL_03060.
- H+ + NADPH + 1-Hydroxy-2-methyl-2-butenyl 4-diphosphate → H2O + NADP + Isopentenyldiphosphate in the cytosol. isopentenyl-diphosphate:NAD(P)+ oxidoreductase (EC 1.17.7.4, 1.17.1.2), encoded by KMAKEL_21505 or KMAKEL_21510.
- H+ + NADPH + 1-Hydroxy-2-methyl-2-butenyl 4-diphosphate → H2O + NADP + DMAPP in the cytosol. dimethyallyl diphosphate:NADP+ oxidoreductase (EC 1.17.7.4, 1.17.1.2), encoded by KMAKEL_21505 or KMAKEL_21510.
- H2O + NAD + DMAPP → H+ + NADH + 1-Hydroxy-2-methyl-2-butenyl 4-diphosphate in the cytosol. 1-hydroxy-2-methyl-2-(E)-butenyl 4-diphosphate reductase (dmpp) (EC 1.17.7.4, 1.17.1.2), encoded by KMAKEL_21505 or KMAKEL_21510.
- H+ + NADH + 1-Hydroxy-2-methyl-2-butenyl 4-diphosphate → H2O + NAD + Isopentenyldiphosphate in the cytosol. isopentenyl-diphosphate:NAD+ oxidoreductase (EC 1.17.7.4, 1.17.1.2), encoded by KMAKEL_21505 or KMAKEL_21510.
- 2 H+ + 2-C-methyl-D-erythritol2-4-cyclodiphosphate + 2 Reducedferredoxin → H2O + 1-Hydroxy-2-methyl-2-butenyl 4-diphosphate + 2 Oxidizedferredoxin in the cytosol. (E)-4-hydroxy-3-methylbut-2-enyl-diphosphate synthase (EC 1.17.7.3), encoded by KMAKEL_03060.
- Pyruvate + H+ + Glyceraldehyde3-phosphate → CO2 + 1-deoxy-D-xylulose5-phosphate in the cytosol. 1-Deoxy-D-xylulose-5-phosphate pyruvate-lyase (carboxylating) (EC 2.2.1.7, 4.1.3.37), encoded by KMAKEL_15595. KEGG R05636; MetaNetX MNXR97831.
- NADP + 2-C-methyl-D-erythritol4-phosphate ⇌ H+ + NADPH + 1-deoxy-D-xylulose5-phosphate in the cytosol. 1-Deoxy-D-xylulose-5-phosphate isomeroreductase (EC 1.1.1.267), encoded by KMAKEL_01720. KEGG R05688; MetaNetX MNXR97830.

Subsystem: methylerythritol phosphate pathway I